Organism: Bos taurus
Category: Metabolic

Description:
A triglyceride (TG, triacylglycerol, TAG, or triacylglyceride) is an ester derived from glycerol and three fatty acids. Triglycerides are the main constituents of body fat in humans and other animals, as well as vegetable fat. They are also present in the blood to enable the bidirectional transference of adipose fat and blood glucose from the liver, and are a major component of human skin oils (Wikipedia). De novo biosynthesis of triglycerides is also known as the phosphatidic acid pathway, and it is mainly associated with the liver and adipose tissue. All membrane-localized enzymes are coloured dark green in the image. First, dihydroxyacetone phosphate (or glycerone phosphate) from glycolysis is used by the cytosolic enzyme glycerol-3-phosphate dehydrogenase [NAD(+)] to synthesize sn-glycerol 3-phosphate. Second, the mitochondrial outer membrane enzyme glycerol-3-phosphate acyltransferase esterifies an acyl-group to the sn-1 position of sn-glycerol 3-phosphate to form 1-acyl-sn-glycerol 3-phosphate (lysophosphatidic acid or LPA). The next three steps are localized to the endoplasmic reticulum membrane. The enzyme 1-acyl-sn-glycerol-3-phosphate acyltransferase converts LPA into phosphatidic acid (1,2-diacyl-sn-glycerol 3-phosphate) by esterifying an acyl-group to the sn-2 position of the glycerol backbone. Next, magnesium-dependent phosphatidate phosphatase catalyzes the conversion of phosphatidic acid into diacylglycerol. Last, the enzyme diacylglycerol O-acyltransferase synthesizes triacylglycerol from diacylglycerol and a fatty acyl-CoA.

Steps:
1. NADH + Dihydroxyacetone phosphate + Hydrogen Ion => NAD + Glycerol 3-phosphate; catalyst: Glycerol-3-phosphate dehydrogenase [NAD(+)], cytoplasmic (GPD1)
2. Glycerol 3-phosphate + Stearidonoyl-CoA => Coenzyme A + LPA(18:4(6Z,9Z,12Z,15Z)/0:0); catalyst: Dihydroxyacetone phosphate acyltransferase (GNPAT)
3. Transport: LPA(18:4(6Z,9Z,12Z,15Z)/0:0) [Mitochondrial Outer Membrane] => LPA(18:4(6Z,9Z,12Z,15Z)/0:0) [Endoplasmic Reticulum Membrane]
4. LPA(18:4(6Z,9Z,12Z,15Z)/0:0) + Docosadienoyl-CoA => Coenzyme A + PA(18:4(6Z,9Z,12Z,15Z)/22:2(13Z,16Z)); catalyst: 1-acyl-sn-glycerol-3-phosphate acyltransferase alpha (AGPAT1)
5. Water + PA(18:4(6Z,9Z,12Z,15Z)/22:2(13Z,16Z)) => DG(18:4(6Z,9Z,12Z,15Z)/22:2(13Z,16Z)/0:0) + Phosphate; catalyst: Lipin 1 (LPIN1)
6. Tetracosanoyl-CoA + DG(18:4(6Z,9Z,12Z,15Z)/22:2(13Z,16Z)/0:0) => Coenzyme A + TG(18:4(6Z,9Z,12Z,15Z)/22:2(13Z,16Z)/24:0); catalyst: Diacylglycerol O-acyltransferase 1 (DGAT1)

Linked pathways:
Glycolysis via Dihydroxyacetone phosphate

Proteins:
Glycerol-3-phosphate dehydrogenase [NAD(+)], cytoplasmic (GPD1, Q5EA88); Dihydroxyacetone phosphate acyltransferase (GNPAT, A4IF87); Lipin 1 (LPIN1, E1BPE8); Diacylglycerol O-acyltransferase 1 (DGAT1, Q8MK44); 1-acyl-sn-glycerol-3-phosphate acyltransferase alpha (AGPAT1, Q95JH2)

Metabolites:
Coenzyme A; DG(18:4(6Z,9Z,12Z,15Z)/22:2(13Z,16Z)/0:0); Dihydroxyacetone phosphate; Docosadienoyl-CoA; Glycerol 3-phosphate; Hydrogen Ion; LPA(18:4(6Z,9Z,12Z,15Z)/0:0); NAD; NADH; PA(18:4(6Z,9Z,12Z,15Z)/22:2(13Z,16Z)); Phosphate; Stearidonoyl-CoA; TG(18:4(6Z,9Z,12Z,15Z)/22:2(13Z,16Z)/24:0); Tetracosanoyl-CoA; Water

References:
PMID 8944226

Pathway: De Novo Triacylglycerol Biosynthesis TG(18:4(6Z,9Z,12Z,15Z)/22:2(13Z,16Z)/24:0) (SMP0076159, PW077175)